One subsystem of SRR9220801.asm1 (Gibbons-Lab/2021_microbiome_course_data), a genome-scale metabolic model of an organism or community that the file does not name: 18 reactions and 31 genes.
The model file names no subsystems; reactions are grouped by the subsystem or pathway that their identifiers have in BiGG, VMH, KEGG or MetaCyc, so a group may be only a fragment of its pathway.

reaction | equation | compartment | EC | gene rule | PMID
Aminopropanol dehydrogenase reversible | Aminoacetone + H+ + NADH <=> 1-Aminopropan-2-ol + NAD+ | cytosol | 1.1.1.75, 2.3.1.37 | k141_75_51 | -
Aspartate kinase | L-Aspartate + ATP <=> 4-Phospho-L-aspartate + ADP | cytosol | 2.7.2.4 | k141_134_8 or k141_258_1 or k141_75_44 | -
Aspartate-semialdehyde dehydrogenase | L-Aspartate 4-semialdehyde + NADP+ + Phosphate <=> 4-Phospho-L-aspartate + H+ + NADPH | cytosol | 1.2.1.11 | k141_109_45 or k141_222_92 | -
L-allo-threonine dehydrogenase | L-Allo-threonine + NADP+ <=> L-2-Amino-3-oxobutanoate + H+ + NADPH | cytosol | 1.1.1.381 | k141_114_36 | -
Homoserine dehydrogenase (NADPH) | L-Homoserine + NADP+ <=> L-Aspartate 4-semialdehyde + H+ + NADPH | cytosol | 1.1.1.3 | k141_134_8 or k141_75_44 | -
Dihydrodipicolinate synthase | L-Aspartate 4-semialdehyde + Pyruvate => 2,3-Dihydrodipicolinate + 2 H2O + H+ | cytosol | - | k141_138_21 | -
Dihydrodipicolinate reductase (NADPH) | 2,3-Dihydrodipicolinate + H+ + NADPH => NADP+ + 2,3,4,5-Tetrahydrodipicolinate | cytosol | 1.3.1.26 | k141_184_80 | -
Tetrahydrodipicolinate succinylase | H2O + Succinyl-CoA + 2,3,4,5-Tetrahydrodipicolinate => CoA + N-Succinyl-2-L-amino-6-oxoheptanedioate | cytosol | 2.3.1.117 | k141_262_3 or k141_33_31 | -
Succinyldiaminopimelate transaminase | 2-Oxoglutarate + N-Succinyl-LL-2,6-diaminoheptanedioate <=> L-Glutamate + N-Succinyl-2-L-amino-6-oxoheptanedioate | cytosol | 2.6.1.17 | k141_204_4 or k141_216_27 or k141_222_22 or k141_3_28 or k141_45_2 or k141_48_43 or k141_67_5 or k141_76_90 | -
Homoserine kinase | ATP + L-Homoserine => ADP + H+ + O-Phospho-L-homoserine | cytosol | 2.7.1.39 | k141_134_7 | -
Threonine synthase | H2O + O-Phospho-L-homoserine => Phosphate + L-Threonine | cytosol | 4.2.3.1 | k141_134_6 | -
Threonine aldolase | L-Threonine => Acetaldehyde + Glycine | cytosol | 4.1.2.48, 4.1.2.5 | k141_125_6 or k141_249_32 | -
Phospho-L-threonine phosphatase (periplasmic) | H2O + L-Threonine O-3-phosphate => Phosphate + L-Threonine | periplasm | 3.1.3 | k141_273_35 or k141_78_17 | -
Succinyl-diaminopimelate desuccinylase | H2O + N-Succinyl-LL-2,6-diaminoheptanedioate => LL-2,6-Diaminoheptanedioate + Succinate | cytosol | 3.5.1.18 | k141_138_13 | -
Diaminopimelate epimerase | LL-2,6-Diaminoheptanedioate <=> Meso-2,6-Diaminoheptanedioate | cytosol | 5.1.1.7 | k141_98_43 | -
Diaminopimelate decarboxylase | Meso-2,6-Diaminoheptanedioate + H+ => CO2 + L-Lysine | cytosol | 4.1.1.20 | k141_316_35 | -
Lysine decarboxylase | H+ + L-Lysine => 1,5-Diaminopentane + CO2 | cytosol | 4.1.1.18 | k141_239_16 or k141_43_69 or k141_43_83 | -
L-allo-Threonine Aldolase | L-Allo-threonine => Acetaldehyde + Glycine | cytosol | - | k141_125_6 or k141_249_32 | -

Subsystem: Threonine and Lysine Metabolism